Cardiolipin Biosynthesis CL(20:5(5Z,8Z,11Z,14Z,17Z)/18:1(9Z)/18:1(9Z)/22:6(4Z,7Z,10Z,13Z,16Z,19Z)) (SMP0241115)

Organism: Homo sapiens
Category: Metabolite Pathway / Metabolic

Summary
Cardiolipin (CL) is an important component of the inner mitochondrial membrane where it constitutes about 20% of the total lipid composition. It is essential for the optimal function of numerous enzymes that are involved in mitochondrial energy metabolism (Wikipedia). Cardiolipin biosynthesis occurs mainly in the mitochondria, but there also exists an alternative synthesis route for CDP-diacylglycerol that takes place in the endoplasmic reticulum. This second route may supplement this pathway. All membrane-localized enzymes are coloured dark green in the image. First, dihydroxyacetone phosphate (or glycerone phosphate) from glycolysis is used by the cytosolic enzyme glycerol-3-phosphate dehydrogenase [NAD(+)] to synthesize sn-glycerol 3-phosphate. Second, the mitochondrial outer membrane enzyme glycerol-3-phosphate acyltransferase esterifies an acyl-group to the sn-1 position of sn-glycerol 3-phosphate to form 1-acyl-sn-glycerol 3-phosphate (lysophosphatidic acid or LPA). Third, the enzyme 1-acyl-sn-glycerol-3-phosphate acyltransferase converts LPA into phosphatidic acid (PA or 1,2-diacyl-sn-glycerol 3-phosphate) by esterifying an acyl-group to the sn-2 position of the glycerol backbone. PA is then transferred to the inner mitochondrial membrane to continue cardiolipin synthesis. Fourth, magnesium-dependent phosphatidate cytidylyltransferase catalyzes the conversion of PA into CDP-diacylglycerol. Fifth, CDP-diacylglycerol--glycerol-3-phosphate 3-phosphatidyltransferase synthesizes phosphatidylglycerophosphate (PGP). Sixth, phosphatidylglycerophosphatase and protein-tyrosine phosphatase dephosphorylates PGP to form phosphatidylglycerol (PG). Last, cardiolipin synthase catalyzes the synthesis of cardiolipin by transferring a phosphatidyl group from a second CDP-diacylglycerol to PG. It requires a divalent metal cation cofactor.

Reactions among these elements
1. Dihydroxyacetone phosphate + NADH => Glycerol 3-phosphate + NAD; catalysed by Glycerol-3-phosphate dehydrogenase [NAD(+)], cytoplasmic (GPD1)
2. Eicosapentaenoyl-CoA + Glycerol 3-phosphate => Coenzyme A + LysoPA(20:5(5Z,8Z,11Z,14Z,17Z)/0:0); catalysed by Glycerol-3-phosphate acyltransferase (GPAM)

Proteins
Glycerol-3-phosphate dehydrogenase [NAD(+)], cytoplasmic (GPD1, P21695); 1-Acyl-sn-glycerol-3-phosphate acyltransferase epsilon (AGPAT5, Q9NUQ2); Phosphatidate cytidylyltransferase 2 (CDS2, O95674); CDP-diacylglycerol--glycerol-3-phosphate 3-phosphatidyltransferase, mitochondrial (PGS1, Q32NB8); Phosphatidylglycerophosphatase and protein-tyrosine phosphatase 1 (PTPMT1, Q8WUK0); Cardiolipin synthase (CRLS1, Q9UJA2); Glycerol-3-phosphate acyltransferase

Genes in the diagram
GPAM

Metabolites
CDP-DG(18:1(9Z)/22:6(4Z,7Z,10Z,13Z,16Z,19Z)); Coenzyme A; Cytidine monophosphate; Cytidine triphosphate; Dihydroxyacetone phosphate; Eicosapentaenoyl-CoA; Glycerol 3-phosphate; Hydrogen Ion; LysoPA(20:5(5Z,8Z,11Z,14Z,17Z)/0:0); NAD; NADH; Oleoyl-CoA; PA(20:5(5Z,8Z,11Z,14Z,17Z)/18:1(9Z)); PG(16:0/16:0); Phosphate; Pyrophosphate; Water

References
PMID 16678169, PMID 21173190, PMID 22409430, PMID 18238778, PMID 16460752, PMID 24549054, PMID 7772607, PMID 14702039, PMID 17974005